Listeria_monocytogenes_FSL_J1-194_SEED_model (yw595/SEED): Macromolecule biosynthesis (part 36 of 76)
Organism: Listeria monocytogenes
3 reactions and 139 genes.

reaction | equation | compartment | EC | gene rule | PMID
(continued) peg.1362 and peg.3259 and peg.3261 and peg.3543 and peg.2843 and peg.1779 and peg.2918 and peg.2917 and peg.2075 and peg.2953 and peg.3360 and peg.2921 and peg.2890 and peg.1795 and peg.2911 and peg.2916 and peg.1747 and peg.2908 and peg.1420 and peg.1441 and peg.1482 and peg.1750 and peg.1194 and peg.2920 and peg.2927 and peg.1387 and peg.1360 and peg.1549 and peg.3267 and peg.3545 and peg.1783 and peg.2928 and peg.2903 and peg.1202 and peg.2899 and peg.1900 and peg.1466) or (peg.3422 and peg.2910 and peg.2909 and peg.2925 and peg.2915 and peg.3530 and peg.2913 and peg.2924 and peg.2923 and peg.2825 and peg.1918 and peg.1494 and peg.2385 and peg.1032 and peg.1468 and peg.2952 and peg.1635 and peg.1629 and peg.2919 and peg.1375 and peg.2901 and peg.1031 and peg.1551 and peg.1749 and peg.3412 and peg.2907 and peg.1829 and peg.1440 and peg.3194 and peg.2922 and peg.2889 and peg.3544 and peg.1821 and peg.1780 and peg.3063 and peg.2902 and peg.2926 and peg.1173 and peg.1362 and peg.3259 and peg.3261 and peg.3543 and peg.2843 and peg.1779 and peg.2918 and peg.2917 and peg.2075 and peg.2953 and peg.3360 and peg.2921 and peg.2890 and peg.1795 and peg.2911 and peg.2916 and peg.1747 and peg.2908 and peg.1420 and peg.1441 and peg.1482 and peg.1750 and peg.1194 and peg.2920 and peg.2927 and peg.1387 and peg.1360 and peg.1549 and peg.3267 and peg.3545 and peg.1783 and peg.2928 and peg.2903 and peg.1202 and peg.2899 and peg.1900 and peg.1466) or (peg.3422 and peg.2910 and peg.2909 and peg.2925 and peg.2915 and peg.3530 and peg.2912 and peg.2924 and peg.2923 and peg.2825 and peg.1918 and peg.1493 and peg.2384 and peg.1032 and peg.1468 and peg.2952 and peg.1635 and peg.1629 and peg.2919 and peg.1375 and peg.2901 and peg.1031 and peg.1551 and peg.1749 and peg.3412 and peg.2907 and peg.1829 and peg.1440 and peg.3194 and peg.2922 and peg.2889 and peg.3544 and peg.1821 and peg.1780 and peg.3063 and peg.2902 and peg.2926 and peg.1173 and peg.1362 and peg.3259 and peg.3261 and peg.3543 and peg.2843 and peg.1779 and peg.2918 and peg.2917 and peg.2075 and peg.2953 and peg.3360 and peg.2921 and peg.2890 and peg.1795 and peg.2911 and peg.2916 and peg.1747 and peg.2908 and peg.1420 and peg.1441 and peg.1482 and peg.1750 and peg.1194 and peg.2920 and peg.2927 and peg.1387 and peg.1360 and peg.1549 and peg.3267 and peg.3545 and peg.1783 and peg.2928 and peg.2903 and peg.1202 and peg.2899 and peg.1900 and peg.1466) or (peg.3422 and peg.2910 and peg.2909 and peg.2925 and peg.2915 and peg.3530 and peg.2913 and peg.2924 and peg.2923 and peg.2825 and peg.1918 and peg.1493 and peg.2384 and peg.1032 and peg.1468 and peg.2952 and peg.1635 and peg.1629 and peg.2919 and peg.1375 and peg.2901 and peg.1031 and peg.1551 and peg.1749 and peg.3412 and peg.2907 and peg.1829 and peg.1440 and peg.3194 and peg.2922 and peg.2889 and peg.3544 and peg.1821 and peg.1780 and peg.3063 and peg.2902 and peg.2926 and peg.1173 and peg.1362 and peg.3259 and peg.3261 and peg.3543 and peg.2843 and peg.1779 and peg.2918 and peg.2917 and peg.2075 and peg.2953 and peg.3360 and peg.2921 and peg.2890 and peg.1795 and peg.2911 and peg.2916 and peg.1747 and peg.2908 and peg.1420 and peg.1441 and peg.1482 and peg.1750 and peg.1194 and peg.2920 and peg.2927 and peg.1387 and peg.1360 and peg.1549 and peg.3267 and peg.3545 and peg.1783 and peg.2928 and peg.2903 and peg.1202 and peg.2899 and peg.1900 and peg.1466) or (peg.3422 and peg.2910 and peg.2909 and peg.2925 and peg.2915 and peg.3530 and peg.2912 and peg.2924 and peg.2923 and peg.2825 and peg.1918 and peg.1494 and peg.2384 and peg.1032 and peg.1468 and peg.2952 and peg.1635 and peg.1629 and peg.2919 and peg.1375 and peg.2901 and peg.1031 and peg.1551 and peg.1749 and peg.3412 and peg.2907 and peg.1829 and peg.1440 and peg.3194 and peg.2922 and peg.2889 and peg.3544 and peg.1821 and peg.1780 and peg.3063 and peg.2902 and peg.2926 and peg.1173 and peg.1362 and peg.3259 and peg.3261 and peg.3543 and peg.2843 and peg.1779 and peg.2918 and peg.2917 and peg.2075 and peg.2953 and peg.3360 and peg.2921 and peg.2890 and peg.1795 and peg.2911 and peg.2916 and peg.1747 and peg.2908 and peg.1420 and peg.1441 and peg.1482 and peg.1750 and peg.1194 and peg.2920 and peg.2927 and peg.1387 and peg.1360 and peg.1549 and peg.3267 and peg.3545 and peg.1783 and peg.2928 and peg.2903 and peg.1202 and peg.2899 and peg.1900 and peg.1466) or (peg.3422 and peg.2910 and peg.2909 and peg.2925 and peg.2915 and peg.3530 and peg.2913 and peg.2924 and peg.2923 and peg.2825 and peg.1918 and peg.1494 and peg.2384 and peg.1032 and peg.1468 and peg.2952 and peg.1635 and peg.1629 and peg.2919 and peg.1375 and peg.2901 and peg.1031 and peg.1551 and peg.1749 and peg.3412 and peg.2907 and peg.1829 and peg.1440 and peg.3194 and peg.2922 and peg.2889 and peg.3544 and peg.1821 and peg.1780 and peg.3063 and peg.2902 and peg.2926 and peg.1173 and peg.1362 and peg.3259 and peg.3261 and peg.3543 and peg.2843 and peg.1779 and peg.2918 and peg.2917 and peg.2075 and peg.2953 and peg.3360 and peg.2921 and peg.2890 and peg.1795 and peg.2911 and peg.2916 and peg.1747 and peg.2908 and peg.1420 and peg.1441 and peg.1482 and peg.1750 and peg.1194 and peg.2920 and peg.2927 and peg.1387 and peg.1360 and peg.1549 and peg.3267 and peg.3545 and peg.1783 and peg.2928 and peg.2903 and peg.1202 and peg.2899 and peg.1900 and peg.1466) or (peg.3422 and peg.2910 and peg.2909 and peg.2925 and peg.2915 and peg.3530 and peg.2912 and peg.2924 and peg.2923 and peg.2825 and peg.1918 and peg.1493 and peg.2385 and peg.1032 and peg.1468 and peg.2952 and peg.1636 and peg.1629 and peg.2919 and peg.1375 and peg.2901 and peg.1031 and peg.1551 and peg.1749 and peg.3412 and peg.2907 and peg.1829 and peg.1440 and peg.3194 and peg.2922 and peg.2889 and peg.3544 and peg.1821 and peg.1780 and peg.3063 and peg.2902 and peg.2926 and peg.1173 and peg.1362 and peg.3259 and peg.3261 and peg.3543 and peg.2843 and peg.1779 and peg.2918 and peg.2917 and peg.2075 and peg.2953 and peg.3360 and peg.2921 and peg.2890 and peg.1795 and peg.2911 and peg.2916 and peg.1747 and peg.2908 and peg.1420 and peg.1441 and peg.1482 and peg.1750 and peg.1194 and peg.2920 and peg.2927 and peg.1387 and peg.1360 and peg.1549 and peg.3267 and peg.3545 and peg.1783 and peg.2928 and peg.2903 and peg.1202 and peg.2899 and peg.1900 and peg.1466) or (peg.3422 and peg.2910 and peg.2909 and peg.2925 and peg.2915 and peg.3530 and peg.2913 and peg.2924 and peg.2923 and peg.2825 and peg.1918 and peg.1493 and peg.2385 and peg.1032 and peg.1468 and peg.2952 and peg.1636 and peg.1629 and peg.2919 and peg.1375 and peg.2901 and peg.1031 and peg.1551 and peg.1749 and peg.3412 and peg.2907 and peg.1829 and peg.1440 and peg.3194 and peg.2922 and peg.2889 and peg.3544 and peg.1821 and peg.1780 and peg.3063 and peg.2902 and peg.2926 and peg.1173 and peg.1362 and peg.3259 and peg.3261 and peg.3543 and peg.2843 and peg.1779 and peg.2918 and peg.2917 and peg.2075 and peg.2953 and peg.3360 and peg.2921 and peg.2890 and peg.1795 and peg.2911 and peg.2916 and peg.1747 and peg.2908 and peg.1420 and peg.1441 and peg.1482 and peg.1750 and peg.1194 and peg.2920 and peg.2927 and peg.1387 and peg.1360 and peg.1549 and peg.3267 and peg.3545 and peg.1783 and peg.2928 and peg.2903 and peg.1202 and peg.2899 and peg.1900 and peg.1466) or (peg.3422 and peg.2910 and peg.2909 and peg.2925 and peg.2915 and peg.3530 and peg.2912 and peg.2924 and peg.2923 and peg.2825 and peg.1918 and peg.1494 and peg.2385 and peg.1032 and peg.1468 and peg.2952 and peg.1636 and peg.1629 and peg.2919 and peg.1375 and peg.2901 and peg.1031 and peg.1551 and peg.1749 and peg.3412 and peg.2907 and peg.1829 and peg.1440 and peg.3194 and peg.2922 and peg.2889 and peg.3544 and peg.1821 and peg.1780 and peg.3063 and peg.2902 and peg.2926 and peg.1173 and peg.1362 and peg.3259 and peg.3261 and peg.3543 and peg.2843 and peg.1779 and peg.2918 and peg.2917 and peg.2075 and peg.2953 and peg.3360 and peg.2921 and peg.2890 and peg.1795 and peg.2911 and peg.2916 and peg.1747 and peg.2908 and peg.1420 and peg.1441 and peg.1482 and peg.1750 and peg.1194 and peg.2920 and peg.2927 and peg.1387 and peg.1360 and peg.1549 and peg.3267 and peg.3545 and peg.1783 and peg.2928 and peg.2903 and peg.1202 and peg.2899 and peg.1900 and peg.1466) or (peg.3422 and peg.2910 and peg.2909 and peg.2925 and peg.2915 and peg.3530 and peg.2913 and peg.2924 and peg.2923 and peg.2825 and peg.1918 and peg.1494 and peg.2385 and peg.1032 and peg.1468 and peg.2952 and peg.1636 and peg.1629 and peg.2919 and peg.1375 and peg.2901 and peg.1031 and peg.1551 and peg.1749 and peg.3412 and peg.2907 and peg.1829 and peg.1440 and peg.3194 and peg.2922 and peg.2889 and peg.3544 and peg.1821 and peg.1780 and peg.3063 and peg.2902 and peg.2926 and peg.1173 and peg.1362 and peg.3259 and peg.3261 and peg.3543 and peg.2843 and peg.1779 and peg.2918 and peg.2917 and peg.2075 and peg.2953 and peg.3360 and peg.2921 and peg.2890 and peg.1795 and peg.2911 and peg.2916 and peg.1747 and peg.2908 and peg.1420 and peg.1441 and peg.1482 and peg.1750 and peg.1194 and peg.2920 and peg.2927 and peg.1387 and peg.1360 and peg.1549 and peg.3267 and peg.3545 and peg.1783 and peg.2928 and peg.2903 and peg.1202 and peg.2899 and peg.1900 and peg.1466) or (peg.3422 and peg.2910 and peg.2909 and peg.2925 and peg.2915 and peg.3530 and peg.2912 and peg.2924 and peg.2923 and peg.2825 and peg.1918 and peg.1493 and peg.2384 and peg.1032 and peg.1468 and peg.2952 and peg.1636 and peg.1629 and peg.2919 and peg.1375 and peg.2901 and peg.1031 and peg.1551 and peg.1749 and peg.3412 and peg.2907 and peg.1829 and peg.1440 and peg.3194 and peg.2922 and peg.2889 and peg.3544 and peg.1821 and peg.1780 and peg.3063 and peg.2902 and peg.2926 and peg.1173 and peg.1362 and peg.3259 and peg.3261 and peg.3543 and peg.2843 and peg.1779 and peg.2918 and peg.2917 and peg.2075 and peg.2953 and peg.3360 and peg.2921 and peg.2890 and peg.1795 and peg.2911 and peg.2916 and peg.1747 and peg.2908 and peg.1420 and peg.1441 and peg.1482 and peg.1750 and peg.1194 and peg.2920 and peg.2927 and peg.1387 and peg.1360 and peg.1549 and peg.3267 and peg.3545 and peg.1783 and peg.2928 and peg.2903 and peg.1202 and peg.2899 and peg.1900 and peg.1466) or (peg.3422 and peg.2910 and peg.2909 and peg.2925 and peg.2915 and peg.3530 and peg.2913 and peg.2924 and peg.2923 and peg.2825 and peg.1918 and peg.1493 and peg.2384 and peg.1032 and peg.1468 and peg.2952 and peg.1636 and peg.1629 and peg.2919 and peg.1375 and peg.2901 and peg.1031 and peg.1551 and peg.1749 and peg.3412 and peg.2907 and peg.1829 and peg.1440 and peg.3194 and peg.2922 and peg.2889 and peg.3544 and peg.1821 and peg.1780 and peg.3063 and peg.2902 and peg.2926 and peg.1173 and peg.1362 and peg.3259 and peg.3261 and peg.3543 and peg.2843 and peg.1779 and peg.2918 and peg.2917 and peg.2075 and peg.2953 and peg.3360 and peg.2921 and peg.2890 and peg.1795 and peg.2911 and peg.2916 and peg.1747 and peg.2908 and peg.1420 and peg.1441 and peg.1482 and peg.1750 and peg.1194 and peg.2920 and peg.2927 and peg.1387 and peg.1360 and peg.1549 and peg.3267 and peg.3545 and peg.1783 and peg.2928 and peg.2903 and peg.1202 and peg.2899 and peg.1900 and peg.1466) or (peg.3422 and peg.2910 and peg.2909 and peg.2925 and peg.2915 and peg.3530 and peg.2912 and peg.2924 and peg.2923 and peg.2825 and peg.1918 and peg.1494 and peg.2384 and peg.1032 and peg.1468 and peg.2952 and peg.1636 and peg.1629 and peg.2919 and peg.1375 and peg.2901 and peg.1031 and peg.1551 and peg.1749 and peg.3412 and peg.2907 and peg.1829 and peg.1440 and peg.3194 and peg.2922 and peg.2889 and peg.3544 and peg.1821 and peg.1780 and peg.3063 and peg.2902 and peg.2926 and peg.1173 and peg.1362 and peg.3259 and peg.3261 and peg.3543 and peg.2843 and peg.1779 and peg.2918 and peg.2917 and peg.2075 and peg.2953 and peg.3360 and peg.2921 and peg.2890 and peg.1795 and peg.2911 and peg.2916 and peg.1747 and peg.2908 and peg.1420 and peg.1441 and peg.1482 and peg.1750 and peg.1194 and peg.2920 and peg.2927 and peg.1387 and peg.1360 and peg.1549 and peg.3267 and peg.3545 and peg.1783 and peg.2928 and peg.2903 and peg.1202 and peg.2899 and peg.1900 and peg.1466) or (peg.3422 and peg.2910 and peg.2909 and peg.2925 and peg.2915 and peg.3530 and peg.2913 and peg.2924 and peg.2923 and peg.2825 and peg.1918 and peg.1494 and peg.2384 and peg.1032 and peg.1468 and peg.2952 and peg.1636 and peg.1629 and peg.2919 and peg.1375 and peg.2901 and peg.1031 and peg.1551 and peg.1749 and peg.3412 and peg.2907 and peg.1829 and peg.1440 and peg.3194 and peg.2922 and peg.2889 and peg.3544 and peg.1821 and peg.1780 and peg.3063 and peg.2902 and peg.2926 and peg.1173 and peg.1362 and peg.3259 and peg.3261 and peg.3543 and peg.2843 and peg.1779 and peg.2918 and peg.2917 and peg.2075 and peg.2953 and peg.3360 and peg.2921 and peg.2890 and peg.1795 and peg.2911 and peg.2916 and peg.1747 and peg.2908 and peg.1420 and peg.1441 and peg.1482 and peg.1750 and peg.1194 and peg.2920 and peg.2927 and peg.1387 and peg.1360 and peg.1549 and peg.3267 and peg.3545 and peg.1783 and peg.2928 and peg.2903 and peg.1202 and peg.2899 and peg.1900 and peg.1466) or (peg.3422 and peg.2910 and peg.2909 and peg.2925 and peg.2915 and peg.3530 and peg.2912 and peg.2924 and peg.2923 and peg.2825 and peg.1918 and peg.1493 and peg.2385 and peg.1032 and peg.1468 and peg.2952 and peg.1635 and peg.1630 and peg.2919 and peg.1375 and peg.2901 and peg.1031 and peg.1551 and peg.1749 and peg.3412 and peg.2907 and peg.1829 and peg.1440 and peg.3194 and peg.2922 and peg.2889 and peg.3544 and peg.1821 and peg.1780 and peg.3063 and peg.2902 and peg.2926 and peg.1173 and peg.1362 and peg.3259 and peg.3261 and peg.3543 and peg.2843 and peg.1779 and peg.2918 and peg.2917 and peg.2075 and peg.2953 and peg.3360 and peg.2921 and peg.2890 and peg.1795 and peg.2911 and peg.2916 and peg.1747 and peg.2908 and peg.1420 and peg.1441 and peg.1482 and peg.1750 and peg.1194 and peg.2920 and peg.2927 and peg.1387 and peg.1360 and peg.1549 and peg.3267 and peg.3545 and peg.1783 and peg.2928 and peg.2903 and peg.1202 and peg.2899 and peg.1900 and peg.1466) or (peg.3422 and peg.2910 and peg.2909 and peg.2925 and peg.2915 and peg.3530 and peg.2913 and peg.2924 and peg.2923 and peg.2825 and peg.1918 and peg.1493 and peg.2385 and peg.1032 and peg.1468 and peg.2952 and peg.1635 and peg.1630 and peg.2919 and peg.1375 and peg.2901 and peg.1031 and peg.1551 and peg.1749 and peg.3412 and peg.2907 and peg.1829 and peg.1440 and peg.3194 and peg.2922 and peg.2889 and peg.3544 and peg.1821 and peg.1780 and peg.3063 and peg.2902 and peg.2926 and peg.1173 and peg.1362 and peg.3259 and peg.3261 and peg.3543 and peg.2843 and peg.1779 and peg.2918 and peg.2917 and peg.2075 and peg.2953 and peg.3360 and peg.2921 and peg.2890 and peg.1795 and peg.2911 and peg.2916 and peg.1747 and peg.2908 and peg.1420 and peg.1441 and peg.1482 and peg.1750 and peg.1194 and peg.2920 and peg.2927 and peg.1387 and peg.1360 and peg.1549 and peg.3267 and peg.3545 and peg.1783 and peg.2928 and peg.2903 and peg.1202 and peg.2899 and peg.1900 and peg.1466) or (peg.3422 and peg.2910 and peg.2909 and peg.2925 and peg.2915 and peg.3530 and peg.2912 and peg.2924 and peg.2923 and peg.2825 and peg.1918 and peg.1494 and peg.2385 and peg.1032 and peg.1468 and peg.2952 and peg.1635 and peg.1630 and peg.2919 and peg.1375 and peg.2901 and peg.1031 and peg.1551 and peg.1749 and peg.3412 and peg.2907 and peg.1829 and peg.1440 and peg.3194 and peg.2922 and peg.2889 and peg.3544 and peg.1821 and peg.1780 and peg.3063 and peg.2902 and peg.2926 and peg.1173 and peg.1362 and peg.3259 and peg.3261 and peg.3543 and peg.2843 and peg.1779 and peg.2918 and peg.2917 and peg.2075 and peg.2953 and peg.3360 and peg.2921 and peg.2890 and peg.1795 and peg.2911 and peg.2916 and peg.1747 and peg.2908 and peg.1420 and peg.1441 and peg.1482 and peg.1750 and peg.1194 and peg.2920 and peg.2927 and peg.1387 and peg.1360 and peg.1549 and peg.3267 and peg.3545 and peg.1783 and peg.2928 and peg.2903 and peg.1202 and peg.2899 and peg.1900 and peg.1466) or (peg.3422 and peg.2910 and peg.2909 and peg.2925 and peg.2915 and peg.3530 and peg.2913 and peg.2924 and peg.2923 and peg.2825 and peg.1918 and peg.1494 and peg.2385 and peg.1032 and peg.1468 and peg.2952 and peg.1635 and peg.1630 and peg.2919 and peg.1375 and peg.2901 and peg.1031 and peg.1551 and peg.1749 and peg.3412 and peg.2907 and peg.1829 and peg.1440 and peg.3194 and peg.2922 and peg.2889 and peg.3544 and peg.1821 and peg.1780 and peg.3063 and peg.2902 and peg.2926 and peg.1173 and peg.1362 and peg.3259 and peg.3261 and peg.3543 and peg.2843 and peg.1779 and peg.2918 and peg.2917 and peg.2075 and peg.2953 and peg.3360 and peg.2921 and peg.2890 and peg.1795 and peg.2911 and peg.2916 and peg.1747 and peg.2908 and peg.1420 and peg.1441 and peg.1482 and peg.1750 and peg.1194 and peg.2920 and peg.2927 and peg.1387 and peg.1360 and peg.1549 and peg.3267 and peg.3545 and peg.1783 and peg.2928 and peg.2903 and peg.1202 and peg.2899 and peg.1900 and peg.1466) or (peg.3422 and peg.2910 and peg.2909 and peg.2925 and peg.2915 and peg.3530 and peg.2912 and peg.2924 and peg.2923 and peg.2825 and peg.1918 and peg.1493 and peg.2384 and peg.1032 and peg.1468 and peg.2952 and peg.1635 and peg.1630 and peg.2919 and peg.1375 and peg.2901 and peg.1031 and peg.1551 and peg.1749 and peg.3412 and peg.2907 and peg.1829 and peg.1440 and peg.3194 and peg.2922 and peg.2889 and peg.3544 and peg.1821 and peg.1780 and peg.3063 and peg.2902 and peg.2926 and peg.1173 and peg.1362 and peg.3259 and peg.3261 and peg.3543 and peg.2843 and peg.1779 and peg.2918 and peg.2917 and peg.2075 and peg.2953 and peg.3360 and peg.2921 and peg.2890 and peg.1795 and peg.2911 and peg.2916 and peg.1747 and peg.2908 and peg.1420 and peg.1441 and peg.1482 and peg.1750 and peg.1194 and peg.2920 and peg.2927 and peg.1387 and peg.1360 and peg.1549 and peg.3267 and peg.3545 and peg.1783 and peg.2928 and peg.2903 and peg.1202 and peg.2899 and peg.1900 and peg.1466) or (peg.3422 and peg.2910 and peg.2909 and peg.2925 and peg.2915 and peg.3530 and peg.2913 and peg.2924 and peg.2923 and peg.2825 and peg.1918 and peg.1493 and peg.2384 and peg.1032 and peg.1468 and peg.2952 and peg.1635 and peg.1630 and peg.2919 and peg.1375 and peg.2901 and peg.1031 and peg.1551 and peg.1749 and peg.3412 and peg.2907 and peg.1829 and peg.1440 and peg.3194 and peg.2922 and peg.2889 and peg.3544 and peg.1821 and peg.1780 and peg.3063 and peg.2902 and peg.2926 and peg.1173 and peg.1362 and peg.3259 and peg.3261 and peg.3543 and peg.2843 and peg.1779 and peg.2918 and peg.2917 and peg.2075 and peg.2953 and peg.3360 and peg.2921 and peg.2890 and peg.1795 and peg.2911 and peg.2916 and peg.1747 and peg.2908 and peg.1420 and peg.1441 and peg.1482 and peg.1750 and peg.1194 and peg.2920 and peg.2927 and peg.1387 and peg.1360 and peg.1549 and peg.3267 and peg.3545 and peg.1783 and peg.2928 and peg.2903 and peg.1202 and peg.2899 and peg.1900 and peg.1466) or (peg.3422 and peg.2910 and peg.2909 and peg.2925 and peg.2915 and peg.3530 and peg.2912 and peg.2924 and peg.2923 and peg.2825 and peg.1918 and peg.1494 and peg.2384 and peg.1032 and peg.1468 and peg.2952 and peg.1635 and peg.1630 and peg.2919 and peg.1375 and peg.2901 and peg.1031 and peg.1551 and peg.1749 and peg.3412 and peg.2907 and peg.1829 and peg.1440 and peg.3194 and peg.2922 and peg.2889 and peg.3544 and peg.1821 and peg.1780 and peg.3063 and peg.2902 and peg.2926 and peg.1173 and peg.1362 and peg.3259 and peg.3261 and peg.3543 and peg.2843 and peg.1779 and peg.2918 and peg.2917 and peg.2075 and peg.2953 and peg.3360 and peg.2921 and peg.2890 and peg.1795 and peg.2911 and peg.2916 and peg.1747 and peg.2908 and peg.1420 and peg.1441 and peg.1482 and peg.1750 and peg.1194 and peg.2920 and peg.2927 and peg.1387 and peg.1360 and peg.1549 and peg.3267 and peg.3545 and peg.1783 and peg.2928 and peg.2903 and peg.1202 and peg.2899 and peg.1900 and peg.1466) or (peg.3422 and peg.2910 and peg.2909 and peg.2925 and peg.2915 and peg.3530 and peg.2913 and peg.2924 and peg.2923 and peg.2825 and peg.1918 and peg.1494 and peg.2384 and peg.1032 and peg.1468 and peg.2952 and peg.1635 and peg.1630 and peg.2919 and peg.1375 and peg.2901 and peg.1031 and peg.1551 and peg.1749 and peg.3412 and peg.2907 and peg.1829 and peg.1440 and peg.3194 and peg.2922 and peg.2889 and peg.3544 and peg.1821 and peg.1780 and peg.3063 and peg.2902 and peg.2926 and peg.1173 and peg.1362 and peg.3259 and peg.3261 and peg.3543 and peg.2843 and peg.1779 and peg.2918 and peg.2917 and peg.2075 and peg.2953 and peg.3360 and peg.2921 and peg.2890 and peg.1795 and peg.2911 and peg.2916 and peg.1747 and peg.2908 and peg.1420 and peg.1441 and peg.1482 and peg.1750 and peg.1194 and peg.2920 and peg.2927 and peg.1387 and peg.1360 and peg.1549 and peg.3267 and peg.3545 and peg.1783 and peg.2928 and peg.2903 and peg.1202 and peg.2899 and peg.1900 and peg.1466) or (peg.3422 and peg.2910 and peg.2909 and peg.2925 and peg.2915 and peg.3530 and peg.2912 and peg.2924 and peg.2923 and peg.2825 and peg.1918 and peg.1493 and peg.2385 and peg.1032 and peg.1468 and peg.2952 and peg.1636 and peg.1630 and peg.2919 and peg.1375 and peg.2901 and peg.1031 and peg.1551 and peg.1749 and peg.3412 and peg.2907 and peg.1829 and peg.1440 and peg.3194 and peg.2922 and peg.2889 and peg.3544 and peg.1821 and peg.1780 and peg.3063 and peg.2902 and peg.2926 and peg.1173 and peg.1362 and peg.3259 and peg.3261 and peg.3543 and peg.2843 and peg.1779 and peg.2918 and peg.2917 and peg.2075 and peg.2953 and peg.3360 and peg.2921 and peg.2890 and peg.1795 and peg.2911 and peg.2916 and peg.1747 and peg.2908 and peg.1420 and peg.1441 and peg.1482 and peg.1750 and peg.1194 and peg.2920 and peg.2927 and peg.1387 and peg.1360 and peg.1549 and peg.3267 and peg.3545 and peg.1783 and peg.2928 and peg.2903 and peg.1202 and peg.2899 and peg.1900 and peg.1466) or (peg.3422 and peg.2910 and peg.2909 and peg.2925 and peg.2915 and peg.3530 and peg.2913 and peg.2924 and peg.2923 and peg.2825 and peg.1918 and peg.1493 and peg.2385 and peg.1032 and peg.1468 and peg.2952 and peg.1636 and peg.1630 and peg.2919 and peg.1375 and peg.2901 and peg.1031 and peg.1551 and peg.1749 and peg.3412 and peg.2907 and peg.1829 and peg.1440 and peg.3194 and peg.2922 and peg.2889 and peg.3544 and peg.1821 and peg.1780 and peg.3063 and peg.2902 and peg.2926 and peg.1173 and peg.1362 and peg.3259 and peg.3261 and peg.3543 and peg.2843 and peg.1779 and peg.2918 and peg.2917 and peg.2075 and peg.2953 and peg.3360 and peg.2921 and peg.2890 and peg.1795 and peg.2911 and peg.2916 and peg.1747 and peg.2908 and peg.1420 and peg.1441 and peg.1482 and peg.1750 and peg.1194 and peg.2920 and peg.2927 and peg.1387 and peg.1360 and peg.1549 and peg.3267 and peg.3545 and peg.1783 and peg.2928 and peg.2903 and peg.1202 and peg.2899 and peg.1900 and peg.1466) or (peg.3422 and peg.2910 and peg.2909 and peg.2925 and peg.2915 and peg.3530 and peg.2912 and peg.2924 and peg.2923 and peg.2825 and peg.1918 and peg.1494 and peg.2385 and peg.1032 and peg.1468 and peg.2952 and peg.1636 and peg.1630 and peg.2919 and peg.1375 and peg.2901 and peg.1031 and peg.1551 and peg.1749 and peg.3412 and peg.2907 and peg.1829 and peg.1440 and peg.3194 and peg.2922 and peg.2889 and peg.3544 and peg.1821 and peg.1780 and peg.3063 and peg.2902 and peg.2926 and peg.1173 and peg.1362 and peg.3259 and peg.3261 and peg.3543 and peg.2843 and peg.1779 and peg.2918 and peg.2917 and peg.2075 and peg.2953 and peg.3360 and peg.2921 and peg.2890 and peg.1795 and peg.2911 and peg.2916 and peg.1747 and peg.2908 and peg.1420 and peg.1441 and peg.1482 and peg.1750 and peg.1194 and peg.2920 and peg.2927 and peg.1387 and peg.1360 and peg.1549 and peg.3267 and peg.3545 and peg.1783 and peg.2928 and peg.2903 and peg.1202 and peg.2899 and peg.1900 and peg.1466) or (peg.3422 and peg.2910 and peg.2909 and peg.2925 and peg.2915 and peg.3530 and peg.2913 and peg.2924 and peg.2923 and peg.2825 and peg.1918 and peg.1494 and peg.2385 and peg.1032 and peg.1468 and peg.2952 and peg.1636 and peg.1630 and peg.2919 and peg.1375 and peg.2901 and peg.1031 and peg.1551 and peg.1749 and peg.3412 and peg.2907 and peg.1829 and peg.1440 and peg.3194 and peg.2922 and peg.2889 and peg.3544 and peg.1821 and peg.1780 and peg.3063 and peg.2902 and peg.2926 and peg.1173 and peg.1362 and peg.3259 and peg.3261 and peg.3543 and peg.2843 and peg.1779 and peg.2918 and peg.2917 and peg.2075 and peg.2953 and peg.3360 and peg.2921 and peg.2890 and peg.1795 and peg.2911 and peg.2916 and peg.1747 and peg.2908 and peg.1420 and peg.1441 and peg.1482 and peg.1750 and peg.1194 and peg.2920 and peg.2927 and peg.1387 and peg.1360 and peg.1549 and peg.3267 and peg.3545 and peg.1783 and peg.2928 and peg.2903 and peg.1202 and peg.2899 and peg.1900 and peg.1466) or (peg.3422 and peg.2910 and peg.2909 and peg.2925 and peg.2915 and peg.3530 and peg.2912 and peg.2924 and peg.2923 and peg.2825 and peg.1918 and peg.1493 and peg.2384 and peg.1032 and peg.1468 and peg.2952 and peg.1636 and peg.1630 and peg.2919 and peg.1375 and peg.2901 and peg.1031 and peg.1551 and peg.1749 and peg.3412 and peg.2907 and peg.1829 and peg.1440 and peg.3194 and peg.2922 and peg.2889 and peg.3544 and peg.1821 and peg.1780 and peg.3063 and peg.2902 and peg.2926 and peg.1173 and peg.1362 and peg.3259 and peg.3261 and peg.3543 and peg.2843 and peg.1779 and peg.2918 and peg.2917 and peg.2075 and peg.2953 and peg.3360 and peg.2921 and peg.2890 and peg.1795 and peg.2911 and peg.2916 and peg.1747 and peg.2908 and peg.1420 and peg.1441 and peg.1482 and peg.1750 and peg.1194 and peg.2920 and peg.2927 and peg.1387 and peg.1360 and peg.1549 and peg.3267 and peg.3545 and peg.1783 and peg.2928 and peg.2903 and peg.1202 and peg.2899 and peg.1900 and peg.1466) or (peg.3422 and peg.2910 and peg.2909 and peg.2925 and peg.2915 and peg.3530 and peg.2913 and peg.2924 and peg.2923 and peg.2825 and peg.1918 and peg.1493 and peg.2384 and peg.1032 and peg.1468 and peg.2952 and peg.1636 and peg.1630 and peg.2919 and peg.1375 and peg.2901 and peg.1031 and peg.1551 and peg.1749 and peg.3412 and peg.2907 and peg.1829 and peg.1440 and peg.3194 and peg.2922 and peg.2889 and peg.3544 and peg.1821 and peg.1780 and peg.3063 and peg.2902 and peg.2926 and peg.1173 and peg.1362 and peg.3259 and peg.3261 and peg.3543 and peg.2843 and peg.1779 and peg.2918 and peg.2917 and peg.2075 and peg.2953 and peg.3360 and peg.2921 and peg.2890 and peg.1795 and peg.2911 and peg.2916 and peg.1747 and peg.2908 and peg.1420 and peg.1441 and peg.1482 and peg.1750 and peg.1194 and peg.2920 and peg.2927 and peg.1387 and peg.1360 and peg.1549 and peg.3267 and peg.3545 and peg.1783 and peg.2928 and peg.2903 and peg.1202 and peg.2899 and peg.1900 and peg.1466) or (peg.3422 and peg.2910 and peg.2909 and peg.2925 and peg.2915 and peg.3530 and peg.2912 and peg.2924 and peg.2923 and peg.2825 and peg.1918 and peg.1494 and peg.2384 and peg.1032 and peg.1468 and peg.2952 and peg.1636 and peg.1630 and peg.2919 and peg.1375 and peg.2901 and peg.1031 and peg.1551 and peg.1749 and peg.3412 and peg.2907 and peg.1829 and peg.1440 and peg.3194 and peg.2922 and peg.2889 and peg.3544 and peg.1821 and peg.1780 and peg.3063 and peg.2902 and peg.2926 and peg.1173 and peg.1362 and peg.3259 and peg.3261 and peg.3543 and peg.2843 and peg.1779 and peg.2918 and peg.2917 and peg.2075 and peg.2953 and peg.3360 and peg.2921 and peg.2890 and peg.1795 and peg.2911 and peg.2916 and peg.1747 and peg.2908 and peg.1420 and peg.1441 and peg.1482 and peg.1750 and peg.1194 and peg.2920 and peg.2927 and peg.1387 and peg.1360 and peg.1549 and peg.3267 and peg.3545 and peg.1783 and peg.2928 and peg.2903 and peg.1202 and peg.2899 and peg.1900 and peg.1466) or (peg.3422 and peg.2910 and peg.2909 and peg.2925 and peg.2915 and peg.3530 and peg.2913 and peg.2924 and peg.2923 and peg.2825 and peg.1918 and peg.1494 and peg.2384 and peg.1032 and peg.1468 and peg.2952 and peg.1636 and peg.1630 and peg.2919 and peg.1375 and peg.2901 and peg.1031 and peg.1551 and peg.1749 and peg.3412 and peg.2907 and peg.1829 and peg.1440 and peg.3194 and peg.2922 and peg.2889 and peg.3544 and peg.1821 and peg.1780 and peg.3063 and peg.2902 and peg.2926 and peg.1173 and peg.1362 and peg.3259 and peg.3261 and peg.3543 and peg.2843 and peg.1779 and peg.2918 and peg.2917 and peg.2075 and peg.2953 and peg.3360 and peg.2921 and peg.2890 and peg.1795 and peg.2911 and peg.2916 and peg.1747 and peg.2908 and peg.1420 and peg.1441 and peg.1482 and peg.1750 and peg.1194 and peg.2920 and peg.2927 and peg.1387 and peg.1360 and peg.1549 and peg.3267 and peg.3545 and peg.1783 and peg.2928 and peg.2903 and peg.1202 and peg.2899 and peg.1900 and peg.1466) or (peg.3422 and peg.2910 and peg.2909 and peg.2925 and peg.2915 and peg.3530 and peg.2912 and peg.2924 and peg.2923 and peg.2825 and peg.1918 and peg.1493 and peg.2385 and peg.1032 and peg.1468 and peg.2952 and peg.1635 and peg.1629 and peg.2919 and peg.1375 and peg.2901 and peg.1031 and peg.1551 and peg.1749 and peg.3412 and peg.2907 and peg.1829 and peg.1440 and peg.3194 and peg.2922 and peg.2889 and peg.3544 and peg.1821 and peg.1780 and peg.3063 and peg.2902 and peg.2926 and peg.1174 and peg.1362 and peg.3259 and peg.3261 and peg.3543 and peg.2843 and peg.1779 and peg.2918 and peg.2917 and peg.2075 and peg.2953 and peg.3360 and peg.2921 and peg.2890 and peg.1795 and peg.2911 and peg.2916 and peg.1747 and peg.2908 and peg.1420 and peg.1441 and peg.1482 and peg.1750 and peg.1194 and peg.2920 and peg.2927 and peg.1387 and peg.1360 and peg.1549 and peg.3267 and peg.3545 and peg.1783 and peg.2928 and peg.2903 and peg.1202 and peg.2899 and peg.1900 and peg.1466) or (peg.3422 and peg.2910 and peg.2909 and peg.2925 and peg.2915 and peg.3530 and peg.2913 and peg.2924 and peg.2923 and peg.2825 and peg.1918 and peg.1493 and peg.2385 and peg.1032 and peg.1468 and peg.2952 and peg.1635 and